Path2Models BMID000000140299: Nicotinate and nicotinamide metabolism
Organism: Legionella pneumophila (strain Corby)
15 reactions and 13 genes.
The model assigns no subsystems; reactions are grouped by the KEGG pathway of their KEGG reaction, so a group may be only a fragment of its pathway. Arrows are two-way because the pipeline did not curate directions.

- H(+) + hydrogen peroxide + Iminoaspartate <-> dioxygen + L-aspartate(1-) in the intracellular. L-aspartate:oxygen oxidoreductase (EC 1.4.3.16), encoded by LPC_2495.
- H(+) + H(+) + Iminoaspartate + NADPH <-> L-aspartate(1-) + NADP(+) in the intracellular. L-aspartate:NADP+ oxidoreductase (deaminating) (EC 1.4.1.21), encoded by LPC_2495.
- H(+) + H(+) + NADH(2-) + Iminoaspartate <-> L-aspartate(1-) + NAD(+) in the intracellular. L-aspartate:NAD+ oxidoreductase (deaminating) (EC 1.4.1.21), encoded by LPC_2495.
- H2O + ATP + deamido-NAD(2-) + L-glutamine zwitterion <-> H(+) + diphosphate(3-) + AMP + NAD(+) + L-glutamate in the intracellular. Deamido-NAD+:L-glutamine amido-ligase (AMP-forming) (EC 6.3.1.5, 6.3.5.1), encoded by LPC_2558.
- H(+) + ATP + beta-nicotinamide D-ribonucleotide <-> diphosphate(3-) + NAD(+) in the intracellular. ATP:nicotinamide-nucleotide adenylyltransferase (EC 2.7.7.1, 2.7.7.18), encoded by LPC_0761.
- H(+) + NADP(+) + ADP <-> ATP + NAD(+) in the intracellular. ATP:NAD+ 2'-phosphotransferase (EC 2.7.1.23), encoded by LPC_3110 or LPC_2416 or LPC_2417 or LPC_2418.
- NADPH + NAD(+) <-> NADH(2-) + NADP(+) in the intracellular. NADPH:NAD+ oxidoreductase (EC 1.6.1.1, 1.6.1.2), encoded by LPC_2416 or LPC_2417 or LPC_2418 or LPC_3110.
- H(+) + diphosphate(3-) + AMP + NAD(+) <-> NH4(+) + ATP + deamido-NAD(2-) in the intracellular. deamido-NAD+:ammonia ligase (AMP-forming) (EC 6.3.1.5, 6.3.5.1), encoded by LPC_2558.
- H(+) + nicotinate beta-D-ribonucleotide + ATP <-> diphosphate(3-) + deamido-NAD(2-) in the intracellular. ATP:nicotinamide-nucleotide adenylyltransferase (EC 2.7.7.1, 2.7.7.18), encoded by LPC_0761.
- 2 H(+) + 5-phosphoribosyl diphosphate + quinolinate(2-) <-> diphosphate(3-) + CO(2) + nicotinate beta-D-ribonucleotide in the intracellular. Nicotinate-nucleotide:pyrophosphate phosphoribosyltransferase (carboxylating) (EC 2.4.2.19), encoded by LPC_2488.
- nicotinate beta-D-ribonucleotide + H2O <-> beta-D-ribosylnicotinate + phosphate in the intracellular. Nicotinate D-ribonucleotide phosphohydrolase (EC 3.1.3.5), encoded by LPC_0460 or LPC_0707.
- H(+) + nicotinate + 5-phosphoribosyl diphosphate <-> diphosphate(3-) + nicotinate beta-D-ribonucleotide in the intracellular. Nicotinate D-ribonucleotide:diphosphate phosphoribosyltransferase (EC 2.4.2.11), encoded by LPC_0346.
- H2O + nicotinamide <-> NH4(+) + nicotinate in the intracellular. Nicotinamide amidohydrolase (EC 3.5.1.19), encoded by LPC_0347.
- Iminoaspartate + glycerone phosphate <-> 2 H2O + quinolinate(2-) + phosphate in the intracellular. glycerone phosphate:iminosuccinate alkyltransferase (cyclizing) (EC 2.5.1.72), encoded by LPC_2496.
- H2O + beta-nicotinamide D-ribonucleotide <-> beta-nicotinamide D-riboside + phosphate in the intracellular. Nicotinamide ribonucleotide phosphohydrolase (EC 3.1.3.5), encoded by LPC_0460 or LPC_0707.